Valine, leucine and isoleucine biosynthesis in Arabidopsis thaliana
Subsystem of AraGEM3 (AsaLap/PlantGEMs), a genome-scale metabolic model of Arabidopsis thaliana. It holds 18 reactions and 29 genes.

1. tRNA synthetase class I (I, L, M and V) family protein (R03657N_c), EC 6.1.1.4
   ATP_c + L-Leucine + tRNA(Leu)_c => AMP_c + Pyrophosphate_c + L-Leucyl-tRNA(Leu)_c  (cytosol)
   Genes: EMB2369 [AT4G04350]

2. valyl-tRNA synthetase / valine--tRNA ligase (VALRS) (R03665_c), EC 6.1.1.9
   ATP_c + L-Valine + tRNA(Val)_c => AMP_c + Pyrophosphate_c + L-Valyl-tRNA(Val)_c  (cytosol)
   Genes: TWN2 [AT1G14610] or DHAR3 [AT5G16710]

3. 3-isopropylmalate dehydrogenase, chloroplast, putative (R04426_c), EC 1.1.1.85
   (2R,3S)-3-Isopropylmalate + NAD+ <=> (2S)-2-Isopropyl-3-oxosuccinate + NADH + H+_c  (cytosol)
   Genes: IMD3 [AT1G31180] or IMD2 [AT1G80560]

4. ketol-acid reductoisomerase (R05068_c), EC 1.1.1.86
   (R)-2,3-Dihydroxy-3-methylpentanoate + NADP+ <=> (R)-3-Hydroxy-3-methyl-2-oxopentanoate + NADPH + H+_c  (cytosol)
   Genes: AT3G58610

5. 3-isopropylmalate dehydrogenase, chloroplast, putative (R00994_c), EC 1.1.1.85
   2-Oxobutanoate + CO2_c + NADH + H+_c <=> D-erythro-3-Methylmalate + NAD+  (cytosol)
   Genes: IMD3 [AT1G31180]

6. ketol-acid reductoisomerase (R05069_c), EC 5.4.99.3
   (S)-2-Aceto-2-hydroxybutanoate <=> (R)-3-Hydroxy-3-methyl-2-oxopentanoate  (cytosol)

7. ketol-acid reductoisomerase (R04440_c), EC 1.1.1.86
   (R)-2,3-Dihydroxy-3-methylbutanoate + NADP+ <=> 3-Hydroxy-3-methyl-2-oxobutanoic acid + NADPH  (cytosol)
   Genes: AT3G58610

8. ketol-acid reductoisomerase (R05071_c), EC 5.4.99.3
   (S)-2-Acetolactate <=> 3-Hydroxy-3-methyl-2-oxobutanoic acid  (cytosol)

9. dehydratase family (R04441_c), EC 4.2.1.9
   (R)-2,3-Dihydroxy-3-methylbutanoate => 3-Methyl-2-oxobutanoic acid + H2O_c  (cytosol)
   Genes: AT3G23940

10. 2-isopropylmalate synthase, putative (R01213_c), EC 2.3.3.13
   Acetyl-CoA + 3-Methyl-2-oxobutanoic acid + H2O_c => (2S)-2-Isopropylmalate + CoA_c  (cytosol)
   Genes: MAML-4 [AT1G18500] or IMS1 [AT1G74040] or MAM1 [AT5G23010] or IMS2 [AT5G23020]

11. branched-chain amino acid aminotransferase 1 / branched-chain amino acid transaminase 1 (BCAT1) (R01214_c), EC 2.6.1.6
   L-Valine + 2-Oxoglutarate_c <=> 3-Methyl-2-oxobutanoic acid + L-Glutamate_c  (cytosol)

12. branched-chain amino acid aminotransferase 1 / branched-chain amino acid transaminase 1 (BCAT1) (R01090_c), EC 2.6.1.6, 2.6.1.67
   L-Leucine + 2-Oxoglutarate_c <=> 4-Methyl-2-oxopentanoate + L-Glutamate_c  (cytosol)

13. branched-chain amino acid aminotransferase 1 / branched-chain amino acid transaminase 1 (BCAT1) (R02199_c), EC 2.6.1.42
   (S)-3-Methyl-2-oxopentanoic acid + L-Glutamate_c => L-Isoleucine + 2-Oxoglutarate_c  (cytosol)
   Genes: BCAT-2 [AT1G10070] or BCAT7 [AT1G50090] or AT1G50110 or BCAT4 [AT3G19710] or BCAT3 [AT3G49680] or ADCL [AT5G57850]

14. isoleucyl-tRNA synthetase, putative / isoleucine--tRNA ligase, putative (R03656_c), EC 6.1.1.5
   ATP_c + L-Isoleucine + tRNA(Ile)_c => AMP_c + Pyrophosphate_c + L-Isoleucyl-tRNA(Ile)_c  (cytosol)
   Genes: AT4G10320

15. dehydratase family (R05070_c), EC 4.2.1.9
   (R)-2,3-Dihydroxy-3-methylpentanoate => (S)-3-Methyl-2-oxopentanoic acid + H2O_c  (cytosol)
   Genes: AT3G23940

16. pyruvate dehydrogenase E1 component alpha subunit, chloroplast (R00014_c), EC 1.2.4.1, 2.2.1.6, 4.1.1.1
   Thiamin diphosphate_c + Pyruvate_c => 2-(alpha-Hydroxyethyl)thiamine diphosphate + CO2_c  (cytosol)
   Genes: PDH-E1 ALPHA [AT1G01090] or IAR4 [AT1G24180] or PDH-E1 BETA [AT1G30120] or E1 ALPHA [AT1G59900] or AT2G34590 or CSR1 [AT3G48560] or AT4G33070 or AT5G01320 or PDC3 [AT5G01330] or MAB1 [AT5G50850] or PDC2 [AT5G54960]

17. acetolactate synthase, chloroplast / acetohydroxy-acid synthase (ALS) (R04672_c), EC 2.2.1.6
   2-(alpha-Hydroxyethyl)thiamine diphosphate + Pyruvate_c => (S)-2-Acetolactate + Thiamin diphosphate_c  (cytosol)
   Genes: CSR1 [AT3G48560]

18. acetolactate synthase, chloroplast / acetohydroxy-acid synthase (ALS) (R04673_c), EC 2.2.1.6
   2-Oxobutanoate + 2-(alpha-Hydroxyethyl)thiamine diphosphate => (S)-2-Aceto-2-hydroxybutanoate + Thiamin diphosphate_c  (cytosol)
   Genes: CSR1 [AT3G48560]

Genes: PDH-E1 ALPHA, IAR4, PDH-E1 BETA, E1 ALPHA, AT2G34590, CSR1, AT4G33070, AT5G01320, PDC3, MAB1, PDC2, MAML-4, IMS1, MAM1, IMS2, BCAT-2, BCAT7, AT1G50110, BCAT4, BCAT3, ADCL, AT4G10320, EMB2369, TWN2, DHAR3, IMD3, IMD2, AT3G58610, AT3G23940